One subsystem of Model Exported from COBRA Toolbox (raghuyennamalli/levan_biosynthesis), a genome-scale metabolic model of an organism or community that the file does not name: 244 reactions and 232 genes (part 1 of 2).

- 2 Hydroxymethyl phenol [extracellular] + H [extracellular] <=> 2 Hydroxymethyl phenol [cytoplasm or Unknown] + H [cytoplasm or Unknown]. 2 hydroxymethyl phenol transport inout via proton symport, no gene assigned.
- 2_Phosphoglycolate [extracellular] + H [extracellular] <=> 2_Phosphoglycolate [cytoplasm or Unknown] + H [cytoplasm or Unknown]. 2 Phosphoglycolate transport inout via proton symport, no gene assigned.
- D Glycerate 2 phosphate [extracellular] + H [extracellular] <=> D Glycerate 2 phosphate [cytoplasm or Unknown] + H [cytoplasm or Unknown]. D Glycerate 2 phosphate transport inout via proton symport, no gene assigned.
- 3 aminobutanoic acid [extracellular] + H [extracellular] => 3 aminobutanoic acid [cytoplasm or Unknown] + H [cytoplasm or Unknown]. 3 aminobutyrate transport in via proton symport, encoded by BG11328.
- 3 AMP [extracellular] + H [extracellular] <=> 3 AMP [cytoplasm or Unknown] + H [cytoplasm or Unknown]. 3 AMP transport inout via proton symport, no gene assigned.
- 3 CMP [extracellular] + H [extracellular] <=> 3 CMP [cytoplasm or Unknown] + H [cytoplasm or Unknown]. 3 CMP transport in via proton symport, no gene assigned.
- Guanosine 3 phosphate [extracellular] + H [extracellular] <=> Guanosine 3 phosphate [cytoplasm or Unknown] + H [cytoplasm or Unknown]. Guanosine 3 phsophate transport inout via proton symport, no gene assigned.
- 3 Phospho D glycerate [extracellular] + H [extracellular] <=> 3 Phospho D glycerate [cytoplasm or Unknown] + H [cytoplasm or Unknown]. 3 Phospho D glycerate transport inout via proton symport, no gene assigned.
- 3 UMP [extracellular] + H [extracellular] <=> 3 UMP [cytoplasm or Unknown] + H [cytoplasm or Unknown]. 3 UMP transport in via proton symport, no gene assigned.
- 5 Methylthio D ribose [extracellular] + H [extracellular] <=> 5 Methylthio D ribose [cytoplasm or Unknown] + H [cytoplasm or Unknown]. 5 Methylthio D ribose transport inout via proton symport, no gene assigned.
- 6 Phospho D gluconate [extracellular] + H [extracellular] <=> 6 Phospho D gluconate [cytoplasm or Unknown] + H [cytoplasm or Unknown]. 6 Phospho D gluconate transport inout via proton symport, no gene assigned.
- L_Arabinitol [extracellular] <=> L_Arabinitol [cytoplasm or Unknown]. L arabinitol transport via passive diffusion, no gene assigned.
- Acetoacetate [extracellular] + H [extracellular] <=> Acetoacetate [cytoplasm or Unknown] + H [cytoplasm or Unknown]. acetoacetate transport via proton symport, no gene assigned.
- N Acetyl D mannosamine [extracellular] + H [extracellular] => N Acetyl D mannosamine [cytoplasm or Unknown] + H [cytoplasm or Unknown]. N acetyl D mannosamine proton symport, no gene assigned.
- N_Acetylneuraminate [extracellular] + H [extracellular] => N_Acetylneuraminate [cytoplasm or Unknown] + H [cytoplasm or Unknown]. N acetylneuraminate proton symport, no gene assigned.
- Acetate [extracellular] + H [extracellular] <=> Acetate [cytoplasm or Unknown] + H [cytoplasm or Unknown]. acetate transport inout via proton symport, no gene assigned.
- Adenine [extracellular] + H [extracellular] => Adenine [cytoplasm or Unknown] + H [cytoplasm or Unknown]. adenine transport in via proton symport, no gene assigned.
- Adenosine [extracellular] + H [extracellular] <=> Adenosine [cytoplasm or Unknown] + H [cytoplasm or Unknown]. adenosine transport in via proton symport reversible, encoded by BG12548.
- 2_Oxoglutarate [extracellular] + H [extracellular] => 2_Oxoglutarate [cytoplasm or Unknown] + H [cytoplasm or Unknown]. 2 oxoglutarate transport in via proton symport, encoded by BG12951 or BG13473.
- D_Alanine [extracellular] + H [extracellular] => D_Alanine [cytoplasm or Unknown] + H [cytoplasm or Unknown]. D alanine transport in via proton symport, encoded by BG13784 or BG12752 or BG11798.
- L_Alanine [extracellular] + H [extracellular] => L_Alanine [cytoplasm or Unknown] + H [cytoplasm or Unknown]. L alanine transport in via proton symport, encoded by BG13784 or BG12752 or BG11798.
- Allantoin [extracellular] + H [extracellular] => Allantoin [cytoplasm or Unknown] + H [cytoplasm or Unknown]. allantoin transport in via proton symport, no gene assigned.
- AMP [extracellular] + H [extracellular] <=> AMP [cytoplasm or Unknown] + H [cytoplasm or Unknown]. AMP transport inout via proton symport, no gene assigned.
- Antimonite_Sb [cytoplasm or Unknown] => Antimonite_Sb [extracellular]. antimonite transporter via uniport, encoded by BG11303.
- D_Arabinose [extracellular] <=> D_Arabinose [cytoplasm or Unknown]. D arabinose reversible transport, no gene assigned.
- L_Arabinose [extracellular] + ATP [cytoplasm or Unknown] + H2O [cytoplasm or Unknown] => ADP [cytoplasm or Unknown] + L_Arabinose [cytoplasm or Unknown] + H [cytoplasm or Unknown] + Phosphate [cytoplasm or Unknown]. L arabinose transport via ABC system (EC 3.6.3.17), encoded by BG11910 and BG11911 and BG11912.
- L_Arabinose [extracellular] + H [extracellular] => L_Arabinose [cytoplasm or Unknown] + H [cytoplasm or Unknown]. L arabinose transport via proton symport, encoded by BG11907.
- L Arginine phosphate [extracellular] + H [extracellular] <=> L Arginine phosphate [cytoplasm or Unknown] + H [cytoplasm or Unknown]. L arginine phosphate transport inout via proton symport, no gene assigned.
- L_Arginine [extracellular] + ATP [cytoplasm or Unknown] + H2O [cytoplasm or Unknown] => ADP [cytoplasm or Unknown] + L_Arginine [cytoplasm or Unknown] + H [cytoplasm or Unknown] + Phosphate [cytoplasm or Unknown]. L arginine transport via ABC system (EC 3.6.3.21), encoded by BG11727 and BG11728 and BG11729.
- L_Arginine [extracellular] + H [extracellular] => L_Arginine [cytoplasm or Unknown] + H [cytoplasm or Unknown]. L arginine transport in via proton symport, encoded by BG14154 or BG10933 or BG10624.
- ARSENOBETAINE [extracellular] + ATP [cytoplasm or Unknown] + H2O [cytoplasm or Unknown] => ADP [cytoplasm or Unknown] + ARSENOBETAINE [cytoplasm or Unknown] + H [cytoplasm or Unknown] + Phosphate [cytoplasm or Unknown]. arsenobetaine transport in via ABC system, encoded by (BG12637 and BG12638 and BG12639 and BG12640) or (BG11370 and BG11371 and BG11372).
- ARSENOBETAINE [extracellular] + H [extracellular] => ARSENOBETAINE [cytoplasm or Unknown] + H [cytoplasm or Unknown]. arsenobetaine transport in via proton symport, encoded by BG11958.
- Arsenate [cytoplasm or Unknown] => Arsenate [extracellular]. Arsenate transporter, encoded by BG11303.
- arsenite [cytoplasm or Unknown] => arsenite [extracellular]. arsenite transporter via uniport, encoded by BG12527 or BG12148 or BG11303.
- L_Asparagine [extracellular] + H [extracellular] => L_Asparagine [cytoplasm or Unknown] + H [cytoplasm or Unknown]. L asparagine transport in via proton symport, no gene assigned.
- L_Aspartate [extracellular] + H [extracellular] => L_Aspartate [cytoplasm or Unknown] + H [cytoplasm or Unknown]. L aspartate transport in via proton symport, no gene assigned.
- Bile_acid [extracellular] + Sodium [extracellular] => Bile_acid [cytoplasm or Unknown] + Sodium [cytoplasm or Unknown]. Bile acid transport in via sodium symport, encoded by BG13529.
- R R 2 3 Butanediol [extracellular] + H [extracellular] <=> R R 2 3 Butanediol [cytoplasm or Unknown] + H [cytoplasm or Unknown]. Butanediol transport inout via proton symport, no gene assigned.
- ATP [cytoplasm or Unknown] + butanesulfonate [extracellular] + H2O [cytoplasm or Unknown] => ADP [cytoplasm or Unknown] + butanesulfonate [cytoplasm or Unknown] + H [cytoplasm or Unknown] + Phosphate [cytoplasm or Unknown]. butanesulfonate transport via ABC system, encoded by BG10656 and BG12232 and BG10657.
- ATP [cytoplasm or Unknown] + Cob II alamin [extracellular] + H2O [cytoplasm or Unknown] => ADP [cytoplasm or Unknown] + Cob II alamin [cytoplasm or Unknown] + H [cytoplasm or Unknown] + Phosphate [cytoplasm or Unknown]. Cobalamin uptake in via ABC transport, encoded by BG14141 and BG14142 and BG14143.
- ATP [cytoplasm or Unknown] + Cadmium [cytoplasm or Unknown] + H2O [cytoplasm or Unknown] => ADP [cytoplasm or Unknown] + Cadmium [extracellular] + H [cytoplasm or Unknown] + Phosphate [cytoplasm or Unknown]. cadmium transport out via ABC system (EC 3.6.3.3, 3.6.3.46), encoded by BG13325 or BG14105.
- ATP [cytoplasm or Unknown] + Choline [extracellular] + H2O [cytoplasm or Unknown] => ADP [cytoplasm or Unknown] + Choline [cytoplasm or Unknown] + H [cytoplasm or Unknown] + Phosphate [cytoplasm or Unknown]. choline transport via ABC system, encoded by (BG12633 and BG12634 and BG12635 and BG12636) or (BG12637 and BG12638 and BG12639 and BG12640).
- ATP [cytoplasm or Unknown] + Choline_sulfate [extracellular] + H2O [cytoplasm or Unknown] => ADP [cytoplasm or Unknown] + Choline_sulfate [cytoplasm or Unknown] + H [cytoplasm or Unknown] + Phosphate [cytoplasm or Unknown]. choline sulfate transport in via ABC system, encoded by BG12637 and BG12638 and BG12639 and BG12640.
- Chorismate [extracellular] + H [extracellular] <=> Chorismate [cytoplasm or Unknown] + H [cytoplasm or Unknown]. chorismate transport inout via proton symport, no gene assigned.
- L_Citrulline [extracellular] + H [extracellular] => L_Citrulline [cytoplasm or Unknown] + H [cytoplasm or Unknown]. L Citrulline transport in via proton symport, no gene assigned.
- Citrate [extracellular] + H [extracellular] + Mn2 [extracellular] => Citrate [cytoplasm or Unknown] + H [cytoplasm or Unknown] + Mn2 [cytoplasm or Unknown]. citrate transport in via Mn complex, encoded by BG11832.
- Citrate [extracellular] + H [extracellular] <=> Citrate [cytoplasm or Unknown] + H [cytoplasm or Unknown]. citrate transport inout via proton symport, encoded by BG12546 or BG12279.
- Citrate [extracellular] + H [extracellular] + Ni2 [extracellular] => Citrate [cytoplasm or Unknown] + H [cytoplasm or Unknown] + Ni2 [cytoplasm or Unknown]. citrate transport in via Ni complex, encoded by BG11832.
- Citrate [extracellular] + Co2 [extracellular] + H [extracellular] => Citrate [cytoplasm or Unknown] + Co2 [cytoplasm or Unknown] + H [cytoplasm or Unknown]. citrate transport in via Co complex, encoded by BG11832.
- CMP [extracellular] + H [extracellular] <=> CMP [cytoplasm or Unknown] + H [cytoplasm or Unknown]. CMP transport inout via proton symport, no gene assigned.
- CO2 [extracellular] <=> CO2 [cytoplasm or Unknown]. CO2 transport out via diffusion, no gene assigned.
- ATP [cytoplasm or Unknown] + L_Carnitine [extracellular] + H2O [cytoplasm or Unknown] => ADP [cytoplasm or Unknown] + L_Carnitine [cytoplasm or Unknown] + H [cytoplasm or Unknown] + Phosphate [cytoplasm or Unknown]. L carnitine transport via ABC system, encoded by BG12637 and BG12638 and BG12639 and BG12640.
- chromate_CrO4 [cytoplasm or Unknown] + H [extracellular] => chromate_CrO4 [extracellular] + H [cytoplasm or Unknown]. chromate transport out via proton antiport, encoded by BG12521 or BG12520.
- Cytosine [extracellular] + H [extracellular] => Cytosine [cytoplasm or Unknown] + H [cytoplasm or Unknown]. cytosine transport in via proton symport, encoded by BG12548.
- ATP [cytoplasm or Unknown] + crotonobetaine [extracellular] + H2O [cytoplasm or Unknown] => ADP [cytoplasm or Unknown] + crotonobetaine [cytoplasm or Unknown] + H [cytoplasm or Unknown] + Phosphate [cytoplasm or Unknown]. Crotonobetaine transport in via ABC system, encoded by BG12637 and BG12638 and BG12639 and BG12640.
- Cys_Gly [extracellular] + H [extracellular] => Cys_Gly [cytoplasm or Unknown] + H [cytoplasm or Unknown]. Cys Gly transport in via symport, no gene assigned.
- ATP [cytoplasm or Unknown] + L_Cystine [extracellular] + H2O [cytoplasm or Unknown] => ADP [cytoplasm or Unknown] + L_Cystine [cytoplasm or Unknown] + H [cytoplasm or Unknown] + Phosphate [cytoplasm or Unknown]. L cystine transport via ABC system, no gene assigned.
- ATP [cytoplasm or Unknown] + L_Cysteine [extracellular] + H2O [cytoplasm or Unknown] => ADP [cytoplasm or Unknown] + L_Cysteine [cytoplasm or Unknown] + H [cytoplasm or Unknown] + Phosphate [cytoplasm or Unknown]. L cysteine transport via ABC system (EC 3.6.3.21), no gene assigned.
- Cytidine [extracellular] + H [extracellular] => Cytidine [cytoplasm or Unknown] + H [cytoplasm or Unknown]. cytidine transport in via proton symport, encoded by BG11150 or BG10984 or BG14047.
- ATP [cytoplasm or Unknown] + Cu2 [cytoplasm or Unknown] + H2O [cytoplasm or Unknown] => ADP [cytoplasm or Unknown] + Cu2 [extracellular] + H [cytoplasm or Unknown] + Phosphate [cytoplasm or Unknown]. Copper export via ATPase (EC 3.6.3, 3.6.3.4), encoded by BG14106 or BG12046.
- Deoxyadenosine [extracellular] + H [extracellular] => Deoxyadenosine [cytoplasm or Unknown] + H [cytoplasm or Unknown]. deoxyadenosine transport in via proton symport, encoded by BG12548.
- Deoxycytidine [extracellular] + H [extracellular] => Deoxycytidine [cytoplasm or Unknown] + H [cytoplasm or Unknown]. deoxycytidine transport in via proton symport, encoded by BG10984 or BG11150 or BG14047.
- 2 Dehydro 3 deoxy D gluconate [extracellular] + H [extracellular] <=> 2 Dehydro 3 deoxy D gluconate [cytoplasm or Unknown] + H [cytoplasm or Unknown]. 2 dehydro 3 deoxy D gluconate transport via proton symport reversible, encoded by BG11399.
- Dextrin [extracellular] + H [extracellular] => Dextrin [cytoplasm or Unknown] + H [cytoplasm or Unknown]. Dextrin transport in via proton symport, no gene assigned.
- Dihydroxyacetone [extracellular] <=> Dihydroxyacetone [cytoplasm or Unknown]. Dihydroxyacetone transport via facilitated diffusion, no gene assigned.
- ala_L_asp_L [extracellular] + ATP [cytoplasm or Unknown] + H2O [cytoplasm or Unknown] => ADP [cytoplasm or Unknown] + ala_L_asp_L [cytoplasm or Unknown] + H [cytoplasm or Unknown] + Phosphate [cytoplasm or Unknown]. Dipeptide transport via ABC system ala asp, encoded by BG10843 and BG10844 and BG10845 and BG10846.
- ATP [cytoplasm or Unknown] + Gly glu L C7H11N2O5 [extracellular] + H2O [cytoplasm or Unknown] => ADP [cytoplasm or Unknown] + Gly glu L C7H11N2O5 [cytoplasm or Unknown] + H [cytoplasm or Unknown] + Phosphate [cytoplasm or Unknown]. Dipeptide transport via ABC system gly glu, encoded by BG10843 and BG10844 and BG10845 and BG10846.
- ATP [cytoplasm or Unknown] + Gly_Met [extracellular] + H2O [cytoplasm or Unknown] => ADP [cytoplasm or Unknown] + Gly_Met [cytoplasm or Unknown] + H [cytoplasm or Unknown] + Phosphate [cytoplasm or Unknown]. Dipeptide transport via ABC system gly met, encoded by BG10843 and BG10844 and BG10845 and BG10846.
- ATP [cytoplasm or Unknown] + H2O [cytoplasm or Unknown] + met_L_ala_L [extracellular] => ADP [cytoplasm or Unknown] + H [cytoplasm or Unknown] + met_L_ala_L [cytoplasm or Unknown] + Phosphate [cytoplasm or Unknown]. Dipeptide transport via ABC system met ala, encoded by BG10843 and BG10844 and BG10845 and BG10846.
- ATP [cytoplasm or Unknown] + Gly asp L C6H9N2O5 [extracellular] + H2O [cytoplasm or Unknown] => ADP [cytoplasm or Unknown] + Gly asp L C6H9N2O5 [cytoplasm or Unknown] + H [cytoplasm or Unknown] + Phosphate [cytoplasm or Unknown]. Dipeptide transport via ABC system gly asp, encoded by BG10843 and BG10844 and BG10845 and BG10846.
- ATP [cytoplasm or Unknown] + Gly pro L C7H12N2O3 [extracellular] + H2O [cytoplasm or Unknown] => ADP [cytoplasm or Unknown] + Gly pro L C7H12N2O3 [cytoplasm or Unknown] + H [cytoplasm or Unknown] + Phosphate [cytoplasm or Unknown]. Dipeptide transport via ABC system gly pro L, encoded by BG10843 and BG10844 and BG10845 and BG10846.
- ATP [cytoplasm or Unknown] + Cys_Gly [extracellular] + H2O [cytoplasm or Unknown] => ADP [cytoplasm or Unknown] + Cys_Gly [cytoplasm or Unknown] + H [cytoplasm or Unknown] + Phosphate [cytoplasm or Unknown]. Dipeptide transport via ABC system cgly, encoded by BG10843 and BG10844 and BG10845 and BG10846.
- Ala_Gln [extracellular] + ATP [cytoplasm or Unknown] + H2O [cytoplasm or Unknown] => ADP [cytoplasm or Unknown] + Ala_Gln [cytoplasm or Unknown] + H [cytoplasm or Unknown] + Phosphate [cytoplasm or Unknown]. Dipeptide transport via ABC system ala gln, encoded by BG10843 and BG10844 and BG10845 and BG10846.
- ala_L_glu_L [extracellular] + ATP [cytoplasm or Unknown] + H2O [cytoplasm or Unknown] => ADP [cytoplasm or Unknown] + ala_L_glu_L [cytoplasm or Unknown] + H [cytoplasm or Unknown] + Phosphate [cytoplasm or Unknown]. Dipeptide transport via ABC system ala glu, encoded by BG10843 and BG10844 and BG10845 and BG10846.
- L_alanylglycine [extracellular] + ATP [cytoplasm or Unknown] + H2O [cytoplasm or Unknown] => L_alanylglycine [cytoplasm or Unknown] + ADP [cytoplasm or Unknown] + H [cytoplasm or Unknown] + Phosphate [cytoplasm or Unknown]. Dipeptide transport via ABC system ala gly, encoded by BG10843 and BG10844 and BG10845 and BG10846.
- Ala_His [extracellular] + ATP [cytoplasm or Unknown] + H2O [cytoplasm or Unknown] => ADP [cytoplasm or Unknown] + Ala_His [cytoplasm or Unknown] + H [cytoplasm or Unknown] + Phosphate [cytoplasm or Unknown]. Dipeptide transport via ABC system ala his, encoded by BG10843 and BG10844 and BG10845 and BG10846.
- Ala_Leu [extracellular] + ATP [cytoplasm or Unknown] + H2O [cytoplasm or Unknown] => ADP [cytoplasm or Unknown] + Ala_Leu [cytoplasm or Unknown] + H [cytoplasm or Unknown] + Phosphate [cytoplasm or Unknown]. Dipeptide transport via ABC system ala leu, encoded by BG10843 and BG10844 and BG10845 and BG10846.
- ala_L_Thr_L [extracellular] + ATP [cytoplasm or Unknown] + H2O [cytoplasm or Unknown] => ADP [cytoplasm or Unknown] + ala_L_Thr_L [cytoplasm or Unknown] + H [cytoplasm or Unknown] + Phosphate [cytoplasm or Unknown]. Dipeptide transport via ABC system ala thr, encoded by BG10843 and BG10844 and BG10845 and BG10846.
- ATP [cytoplasm or Unknown] + Gly asn L C6H11N3O4 [extracellular] + H2O [cytoplasm or Unknown] => ADP [cytoplasm or Unknown] + Gly asn L C6H11N3O4 [cytoplasm or Unknown] + H [cytoplasm or Unknown] + Phosphate [cytoplasm or Unknown]. Dipeptide transport via ABC system gly asn, encoded by BG10843 and BG10844 and BG10845 and BG10846.
- ATP [cytoplasm or Unknown] + Gly_Gln [extracellular] + H2O [cytoplasm or Unknown] => ADP [cytoplasm or Unknown] + Gly_Gln [cytoplasm or Unknown] + H [cytoplasm or Unknown] + Phosphate [cytoplasm or Unknown]. Dipeptide transport via ABC system gly gln, encoded by BG10843 and BG10844 and BG10845 and BG10846.
- ATP [cytoplasm or Unknown] + Djenkolate [extracellular] + H2O [cytoplasm or Unknown] => ADP [cytoplasm or Unknown] + Djenkolate [cytoplasm or Unknown] + H [cytoplasm or Unknown] + Phosphate [cytoplasm or Unknown]. Djenkolate transporter via ABC system, no gene assigned.
- ATP [cytoplasm or Unknown] + Deoxyribose [extracellular] + H2O [cytoplasm or Unknown] => ADP [cytoplasm or Unknown] + Deoxyribose [cytoplasm or Unknown] + H [cytoplasm or Unknown] + Phosphate [cytoplasm or Unknown]. Deoxyribose transport via ABC system, encoded by BG10879 and BG10881 and BG10880 and BG10878.
- dTMP [extracellular] + H [extracellular] <=> dTMP [cytoplasm or Unknown] + H [cytoplasm or Unknown]. dTMP transport inout via proton symport, no gene assigned.
- ATP [cytoplasm or Unknown] + Ectoine C6H12N2O2 [extracellular] + H2O [cytoplasm or Unknown] => ADP [cytoplasm or Unknown] + Ectoine C6H12N2O2 [cytoplasm or Unknown] + H [cytoplasm or Unknown] + Phosphate [cytoplasm or Unknown]. ecotine transport in via ABC system, encoded by BG12637 and BG12638 and BG12639 and BG12640.
- Ethanolamine [extracellular] + H [extracellular] <=> Ethanolamine [cytoplasm or Unknown] + H [cytoplasm or Unknown]. ethanolamine transport inout via proton symport, encoded by BG11894.
- ATP [cytoplasm or Unknown] + ethanesulfonate [extracellular] + H2O [cytoplasm or Unknown] => ADP [cytoplasm or Unknown] + ethanesulfonate [cytoplasm or Unknown] + H [cytoplasm or Unknown] + Phosphate [cytoplasm or Unknown]. ethanesulfonate transport via ABC system, encoded by BG10656 and BG12232 and BG10657.
- Ethanol [cytoplasm or Unknown] + H [extracellular] => Ethanol [extracellular] + H [cytoplasm or Unknown]. ethanol transport out via proton antiport, no gene assigned.
- D Fructose 6 phosphate [extracellular] + 2 Phosphate [cytoplasm or Unknown] => D Fructose 6 phosphate [cytoplasm or Unknown] + 2 Phosphate [extracellular]. Fructose 6 phosphate transport via phosphate antiport, no gene assigned.
- ATP [cytoplasm or Unknown] + Fe2 [extracellular] + H2O [cytoplasm or Unknown] => ADP [cytoplasm or Unknown] + Fe2 [cytoplasm or Unknown] + H [cytoplasm or Unknown] + Phosphate [cytoplasm or Unknown]. iron II transport via ABC system, encoded by BG10835 and BG10836 and BG10837.
- Fe3 [extracellular] => Fe3 [cytoplasm or Unknown]. iron III transport, encoded by BG10573 and BG10574 and BG10575.
- ATP [cytoplasm or Unknown] + 2 Citrate [extracellular] + Fe3 [extracellular] + H2O [cytoplasm or Unknown] => ADP [cytoplasm or Unknown] + 2 Citrate [cytoplasm or Unknown] + Fe3 [cytoplasm or Unknown] + H [cytoplasm or Unknown] + Phosphate [cytoplasm or Unknown]. iron III dicitrate transport via ABC system, encoded by BG12876 and BG12901 and BG12902.
- ATP [cytoplasm or Unknown] + Ferrichrome [extracellular] + H2O [cytoplasm or Unknown] => ADP [cytoplasm or Unknown] + Ferrichrome [cytoplasm or Unknown] + H [cytoplasm or Unknown] + Phosphate [cytoplasm or Unknown]. ferrichrome transport via ABC system, encoded by (BG12954 and BG12955 and BG12956 and BG12957) or (BG11389 and BG11390 and BG10828 and BG11391) or (BG12034 and BG12035 and BG12036 and BG12037).
- ATP [cytoplasm or Unknown] + Ferroxamine [extracellular] + H2O [cytoplasm or Unknown] => ADP [cytoplasm or Unknown] + Ferroxamine [cytoplasm or Unknown] + H [cytoplasm or Unknown] + Phosphate [cytoplasm or Unknown]. Ferroxamine transport via ABC system, encoded by BG11389 and BG11390 and BG11391 and BG11878.
- Folate [extracellular] + H [extracellular] <=> Folate [cytoplasm or Unknown] + H [cytoplasm or Unknown]. folate transport via proton simport, no gene assigned.
- Formate [extracellular] + H [extracellular] <=> Formate [cytoplasm or Unknown] + H [cytoplasm or Unknown]. formate transport in via proton symport, encoded by BG12296.
- Fumarate [extracellular] + H [extracellular] <=> Fumarate [cytoplasm or Unknown] + H [cytoplasm or Unknown]. fumarate transport inout via proton symport, encoded by BG12951 or BG12075.
- D Glucose 1 phosphate [extracellular] + 2 Phosphate [cytoplasm or Unknown] => D Glucose 1 phosphate [cytoplasm or Unknown] + 2 Phosphate [extracellular]. Glucose 1 phosphate transport via phosphate antiport, no gene assigned.
- D Glucose 6 phosphate [extracellular] + 2 Phosphate [cytoplasm or Unknown] => D Glucose 6 phosphate [cytoplasm or Unknown] + 2 Phosphate [extracellular]. Glucose 6 phosphate transport via phosphate antiport, no gene assigned.
- 4_Aminobutanoate [extracellular] + H [extracellular] => 4_Aminobutanoate [cytoplasm or Unknown] + H [cytoplasm or Unknown]. 4 aminobutyrate transport in via proton symport, encoded by BG11328.
- D_Galactarate [extracellular] + H [extracellular] => D_Galactarate [cytoplasm or Unknown] + H [cytoplasm or Unknown]. galactarate transport in via proton symport, encoded by BG11160.
- D_Galacturonate [extracellular] + H [extracellular] => D_Galacturonate [cytoplasm or Unknown] + H [cytoplasm or Unknown]. galacturonate transport in via proton symport, encoded by BG13210.
- D_Galactose [extracellular] + H [extracellular] => D_Galactose [cytoplasm or Unknown] + H [cytoplasm or Unknown]. D galactose transport in via proton symport, encoded by BG11907.
- D Glucosamine 6 phosphate [extracellular] <=> D Glucosamine 6 phosphate [cytoplasm or Unknown]. D glucosamine 6 phosphate reversible uniport, no gene assigned.
- ATP [cytoplasm or Unknown] + gamma_butyrobetaine [extracellular] + H2O [cytoplasm or Unknown] => ADP [cytoplasm or Unknown] + gamma_butyrobetaine [cytoplasm or Unknown] + H [cytoplasm or Unknown] + Phosphate [cytoplasm or Unknown]. gamma butyrobetaine transport in via ABC system, encoded by BG12637 and BG12638 and BG12639 and BG12640.
- D_Gluconate [extracellular] + H [extracellular] => D_Gluconate [cytoplasm or Unknown] + H [cytoplasm or Unknown]. D gluconate transport via proton symport, encoded by BG10650 or BG13554.
- D_Glucarate [extracellular] + H [extracellular] => D_Glucarate [cytoplasm or Unknown] + H [cytoplasm or Unknown]. glucarate transport in via proton symport, encoded by BG11160.
- D_Glucuronate [extracellular] + H [extracellular] => D_Glucuronate [cytoplasm or Unknown] + H [cytoplasm or Unknown]. glucuronate transport in via proton symport, encoded by BG13210.
- D_Glucose [extracellular] + H [extracellular] => D_Glucose [cytoplasm or Unknown] + H [cytoplasm or Unknown]. D glucose transport in via proton symport, encoded by BG13075.
- ATP [cytoplasm or Unknown] + L_Glutamine [extracellular] + H2O [cytoplasm or Unknown] => ADP [cytoplasm or Unknown] + L_Glutamine [cytoplasm or Unknown] + H [cytoplasm or Unknown] + Phosphate [cytoplasm or Unknown]. L glutamine transport via ABC system (EC 3.6.3.21), encoded by (BG11185 and BG11186 and BG11187) or (BG11486 and BG11487 and BG11488 and BG11485).
- D_Glutamate [extracellular] + H [extracellular] => D_Glutamate [cytoplasm or Unknown] + H [cytoplasm or Unknown]. D glutamate transport in via proton symport, no gene assigned.
- L_Glutamate [extracellular] + H [extracellular] => L_Glutamate [cytoplasm or Unknown] + H [cytoplasm or Unknown]. L glutamate transport in via proton symport, encoded by BG12595 or BG11015.
- L_Glutamate [extracellular] + Sodium [extracellular] => L_Glutamate [cytoplasm or Unknown] + Sodium [cytoplasm or Unknown]. Naglutamate symport, encoded by BG11590 or BG12595.
- Glyoxylate [extracellular] + H [extracellular] => Glyoxylate [cytoplasm or Unknown] + H [cytoplasm or Unknown]. glyoxylate transport in via proton symport, no gene assigned.
- sn Glycerol 3 phosphate [extracellular] + H [extracellular] => sn Glycerol 3 phosphate [cytoplasm or Unknown] + H [cytoplasm or Unknown]. glycerol 3 phosphate transport in via proton symport, encoded by BG10645.
- ATP [cytoplasm or Unknown] + Glycine_betaine [extracellular] + H2O [cytoplasm or Unknown] => ADP [cytoplasm or Unknown] + Glycine_betaine [cytoplasm or Unknown] + H [cytoplasm or Unknown] + Phosphate [cytoplasm or Unknown]. glycine betaine transport via ABC system, encoded by (BG11370 and BG11371 and BG11372) or (BG12637 and BG12638 and BG12639 and BG12640).
- Glycine_betaine [extracellular] + H [extracellular] <=> Glycine_betaine [cytoplasm or Unknown] + H [cytoplasm or Unknown]. betaine glycine betaine transport inout via proton symport, encoded by BG11958.
- Glycolate [extracellular] + H [extracellular] <=> Glycolate [cytoplasm or Unknown] + H [cytoplasm or Unknown]. glycolate transport via proton symport reversible, encoded by BG12001 or BG11875.
- Glycogen C6H10O5 [extracellular] => Glycogen C6H10O5 [cytoplasm or Unknown]. Glycogen transport in, no gene assigned.
- Glycerol [cytoplasm or Unknown] <=> Glycerol [extracellular]. glycerol transport inout via diffusion reversible, encoded by BG10186.
- Glycine [extracellular] + H [extracellular] <=> Glycine [cytoplasm or Unknown] + H [cytoplasm or Unknown]. glycine transport inout via proton symport, no gene assigned.
- GMP [extracellular] + H [extracellular] <=> GMP [cytoplasm or Unknown] + H [cytoplasm or Unknown]. GMP transport inout via proton symport, no gene assigned.

Subsystem: Transport